Phosphatidylcholine Biosynthesis PC(18:2(9Z,12Z)/22:4(7Z,10Z,13Z,16Z)) (SMP0080649, PW081665)

Organism: Bos taurus
Category: Metabolite Pathway / Metabolic
Propagated by homology from SMP0014470

Summary
Phosphatidylcholines (PC) are a class of phospholipids that incorporate a phosphocholine headgroup into a diacylglycerol backbone. They are the most abundant phospholipid in eukaryotic cell membranes and has both structural and signalling roles. In eukaryotes, there exist two phosphatidylcholine biosynthesis pathways: the Kennedy pathway and the methylation pathway. The Kennedy pathway begins with the direct phosphorylation of free choline into phosphocholine followed by conversion into CDP-choline and subsequently phosphatidylcholine. It is the major synthesis route in animals. The methylation pathway involves the 3 successive methylations of phosphatidylethanolamine to form phosphatidylcholine. The first reaction of the Kennedy pathway involves the cytosol-localized enzyme choline/ethanolamine kinase catalyzing the conversion of choline into phosphocholine. Second, choline-phosphate cytidylyltransferase, localized to the endoplasmic reticulum membrane, catalyzes the conversion of phosphocholine to CDP-choline. Last, choline/ethanolaminephosphotransferase catalyzes phosphatidylcholine biosynthesis from CDP-choline. It requires either magnesium or manganese ions as cofactors. A parallel Kennedy pathway forms phosphatidylethanolamine from ethanolamine - the only difference being a different enzyme, ethanolamine-phosphate cytidylyltransferase, catalyzing the second step. Phosphatidylethanolamine is also synthesized from phosphatidylserine in the mitochondrial membrane by phosphatidylserine decarboxylase. Phosphatidylethanolamine funnels into the methylation pathway in which phosphatidylethanolamine N-methyltransferase (PEMT) then catalyzes three sequential N-methylation steps to convert phosphatidylethanolamine to phosphatidylcholine. PEMT uses S-adenosyl-L-methionine as a methyl donor.

Reactions and transport
1. PS(18:2(9Z,12Z)/22:4(7Z,10Z,13Z,16Z)) => PE(18:2(9Z,12Z)/22:4(7Z,10Z,13Z,16Z)) + Carbon dioxide; catalysed by Phosphatidylserine decarboxylase proenzyme, mitochondrial (PISD)
2. Transport: PE(18:2(9Z,12Z)/22:4(7Z,10Z,13Z,16Z)) [Endoplasmic Reticulum Membrane] => PE(18:2(9Z,12Z)/22:4(7Z,10Z,13Z,16Z)) [Mitochondrial membrane]
3. Transport: PE(18:2(9Z,12Z)/22:4(7Z,10Z,13Z,16Z)) [Mitochondrial Inner Membrane] => PE(18:2(9Z,12Z)/22:4(7Z,10Z,13Z,16Z)) [Mitochondrial membrane]
4. PE(18:2(9Z,12Z)/22:4(7Z,10Z,13Z,16Z)) + S-Adenosylmethionine => S-Adenosylhomocysteine + PE-NMe(18:2(9Z,12Z)/22:4(7Z,10Z,13Z,16Z)); catalysed by Phosphatidylethanolamine N-methyltransferase (PEMT)
5. PE-NMe(18:2(9Z,12Z)/22:4(7Z,10Z,13Z,16Z)) + S-Adenosylmethionine => S-Adenosylhomocysteine + PE-NMe2(18:2(9Z,12Z)/22:4(7Z,10Z,13Z,16Z)); catalysed by Phosphatidylethanolamine N-methyltransferase (PEMT); EC 2.1.1.71
6. PE-NMe2(18:2(9Z,12Z)/22:4(7Z,10Z,13Z,16Z)) + S-Adenosylmethionine => PC(18:2(9Z,12Z)/22:4(7Z,10Z,13Z,16Z)) + S-Adenosylhomocysteine; catalysed by Phosphatidylethanolamine N-methyltransferase (PEMT); EC 2.1.1.71
7. Transport: PC(18:2(9Z,12Z)/22:4(7Z,10Z,13Z,16Z)) [Endoplasmic Reticulum Membrane] => PC(18:2(9Z,12Z)/22:4(7Z,10Z,13Z,16Z)) [Mitochondrial membrane]
8. Ethanolamine + Adenosine triphosphate => Adenosine diphosphate + Hydrogen Ion + O-Phosphoethanolamine; catalysed by Choline kinase alpha (CHKA); EC 2.7.1.82
9. Cytidine triphosphate + O-Phosphoethanolamine => CDP-Ethanolamine + Pyrophosphate; catalysed by Ethanolamine-phosphate cytidylyltransferase (PCYT2); EC 2.7.7.14
10. CDP-Ethanolamine + DG(18:2(9Z,12Z)/22:4(7Z,10Z,13Z,16Z)/0:0) => Cytidine monophosphate + PE(18:2(9Z,12Z)/22:4(7Z,10Z,13Z,16Z)); catalysed by Ethanolaminephosphotransferase 1 (SELENOI)
11. Choline + Adenosine triphosphate => Adenosine diphosphate + Phosphorylcholine; catalysed by Choline kinase alpha (CHKA)
12. Cytidine triphosphate + Phosphorylcholine => CDP-Choline + Pyrophosphate; catalysed by Ethanolamine-phosphate cytidylyltransferase (PCYT2); EC 2.7.7.15
13. CDP-Choline + DG(18:2(9Z,12Z)/22:4(7Z,10Z,13Z,16Z)/0:0) => Cytidine monophosphate + PC(18:2(9Z,12Z)/22:4(7Z,10Z,13Z,16Z)) + Hydrogen Ion; catalysed by Ethanolaminephosphotransferase 1 (SELENOI)

Proteins
Phosphatidylethanolamine N-methyltransferase (PEMT, Q7YRH6); Phosphatidylserine decarboxylase proenzyme, mitochondrial (PISD, Q58DH2); Ethanolamine-phosphate cytidylyltransferase (PCYT2, Q5EA75); Choline kinase alpha (CHKA, F1MI39); Ethanolaminephosphotransferase 1 (SELENOI, Q17QM4)

Metabolites
Adenosine diphosphate; Adenosine triphosphate; CDP-Choline; CDP-Ethanolamine; Carbon dioxide; Choline; Cytidine monophosphate; Cytidine triphosphate; DG(18:2(9Z,12Z)/22:4(7Z,10Z,13Z,16Z)/0:0); Ethanolamine; Hydrogen Ion; O-Phosphoethanolamine; PC(18:2(9Z,12Z)/22:4(7Z,10Z,13Z,16Z)); PE(18:2(9Z,12Z)/22:4(7Z,10Z,13Z,16Z)); PE-NMe(18:2(9Z,12Z)/22:4(7Z,10Z,13Z,16Z)); PE-NMe2(18:2(9Z,12Z)/22:4(7Z,10Z,13Z,16Z)); PS(18:2(9Z,12Z)/22:4(7Z,10Z,13Z,16Z)); Phosphorylcholine; Pyrophosphate; S-Adenosylhomocysteine; S-Adenosylmethionine

References
PMID 16305752, PMID 19393038, PMID 6859873